Phenylalanine, tyrosine and tryptophan biosynthesis in Asaia bogorensis NBRC 16594
Subsystem of KBase model GCF_001547995.1, a genome-scale metabolic model of Asaia bogorensis NBRC 16594. It holds 19 reactions and 17 genes.
The model file names no subsystems; reactions are grouped by the subsystem or pathway that their identifiers have in BiGG, VMH, KEGG or MetaCyc, so a group may be only a fragment of its pathway.

1. Shikimate:NADP+ 3-oxidoreductase (rxn01740_c0), EC 1.1.1.25, 1.1.1.282
   NADP + Shikimate ⇌ NADPH + H+ + 3-Dehydroshikimate  (cytosol)
   Genes: Asbog_RS08425 and aroE [Asbog_RS01940]

2. L-arogenate:2-oxoglutarate aminotransferase (rxn01270_c0), EC 2.6.1.57, 2.6.1.78
   Oxaloacetate + Pretyrosine ⇌ L-Aspartate + Prephenate  (cytosol)
   Genes: Asbog_RS12875

3. Prephenate:NAD+ oxidoreductase(decarboxylating) (rxn01268_c0), EC 1.3.1.12
   NAD + Prephenate → NADH + CO2 + p-hydroxyphenylpyruvate  (cytosol)
   Genes: Asbog_RS12900

4. Prephenate:NADP+ oxidoreductase(decarboxylating) (rxn01269_c0), EC 1.3.1.13
   NADP + Prephenate → NADPH + CO2 + p-hydroxyphenylpyruvate  (cytosol)
   Genes: Asbog_RS12900

5. prephenate hydro-lyase (decarboxylating; phenylpyruvate-forming) (rxn01000_c0), EC 4.2.1.51, 4.2.1.91
   H+ + Prephenate → H2O + CO2 + Phenylpyruvate  (cytosol)
   Genes: Asbog_RS05585

6. Phosphoenolpyruvate:D-erythrose-4-phosphate C-(1-carboxyvinyl)transferase (phosphate hydrolysing, 2-carboxy-2-oxoethyl-forming) (rxn01332_c0), EC 2.5.1.54, 4.1.2.15
   H2O + Phosphoenolpyruvate + D-Erythrose4-phosphate → Phosphate + DAHP  (cytosol)
   Genes: Asbog_RS04315

7. 2-Dehydro-3-deoxy-D-arabino-heptonate 7-phosphate phosphate-lyase (cyclyzing) (rxn02212_c0), EC 4.2.3.4
   DAHP → Phosphate + 5-Dehydroquinate  (cytosol)
   Genes: aroB [Asbog_RS09465]

8. 3-Dehydroquinate hydro-lyase (rxn02213_c0), EC 4.2.1.10
   5-Dehydroquinate → H2O + 3-Dehydroshikimate  (cytosol)
   Genes: aroQ [Asbog_RS10375]

9. ATP:shikimate 3-phosphotransferase (rxn01739_c0), EC 2.7.1.71
   ATP + Shikimate → ADP + H+ + 3-phosphoshikimate  (cytosol)

10. Phosphoenolpyruvate:3-phosphoshikimate 5-O-(1-carboxyvinyl)-transferase (rxn02476_c0), EC 2.5.1.19
   Phosphoenolpyruvate + 3-phosphoshikimate ⇌ Phosphate + 5-O--1-Carboxyvinyl-3-phosphoshikimate  (cytosol)
   Genes: aroA [Asbog_RS10020]

11. 5-O-(1-Carboxyvinyl)-3-phosphoshikimate phosphate-lyase (chorismate-forming) (rxn01255_c0), EC 4.2.3.5
   5-O--1-Carboxyvinyl-3-phosphoshikimate → Phosphate + Chorismate  (cytosol)
   Genes: aroC [Asbog_RS08275]

12. Chorismate pyruvate-lyase (amino-accepting) (rxn00727_c0), EC 4.1.3.27
   L-Glutamine + Chorismate → Pyruvate + L-Glutamate + H+ + Anthranilate  (cytosol)
   Genes: Asbog_RS06095 and Asbog_RS06090

13. N-(5-Phospho-D-ribosyl)anthranilate:pyrophosphate phosphoribosyl-transferase (rxn00791_c0), EC 2.4.2.18
   Anthranilate + PRPP → PPi + H+ + N-5-phosphoribosyl-anthranilate  (cytosol)
   Genes: trpD [Asbog_RS06100]

14. N-(5-Phospho-beta-D-ribosyl)anthranilate ketol-isomerase (rxn02508_c0), EC 5.3.1.24
   N-5-phosphoribosyl-anthranilate ⇌ 1-(2-carboxyphenylamino)-1-deoxyribulose 5-phosphate  (cytosol)
   Genes: Asbog_RS12990

15. 1-(2-Carboxyphenylamino)-1-deoxy-D-ribulose-5-phosphate carboxy-lyase(cyclizing) (rxn02507_c0), EC 4.1.1.48
   H+ + 1-(2-carboxyphenylamino)-1-deoxyribulose 5-phosphate → H2O + CO2 + Indoleglycerol phosphate  (cytosol)
   Genes: trpC [Asbog_RS06105]

16. (1S,2R)-1-C-(indol-3-yl)glycerol 3-phosphate D-glyceraldehyde-3-phosphate-lyase (rxn01682_c0), EC 4.1.2.8, 4.2.1.20
   Indoleglycerol phosphate ⇌ Glyceraldehyde3-phosphate + indol  (cytosol)
   Genes: trpA [Asbog_RS13660] and trpB [Asbog_RS13655]

17. L-serine hydro-lyase (adding indole; L-tryptophan-forming) (rxn00474_c0), EC 4.2.1.122, 4.2.1.20
   L-Serine + indol → H2O + L-Tryptophan  (cytosol)
   Genes: trpA [Asbog_RS13660] and trpB [Asbog_RS13655]

18. chorismate pyruvate-lyase (amino-accepting; anthranilate-forming) (rxn00726_c0), EC 4.1.3.27
   NH3 + Chorismate → H2O + Pyruvate + H+ + Anthranilate  (cytosol)
   Genes: Asbog_RS06095 and Asbog_RS06090

19. Chorismate pyruvatemutase (rxn01256_c0), EC 5.4.99.5
   Chorismate → Prephenate  (cytosol)